One subsystem of S1SBMLmodel (MolecularBioinformatics/NAD-GSMM), a genome-scale metabolic model of Homo sapiens: 5 reactions and 14 genes.

1. ALATA L L-Alanine + 2-Oxoglutarate --> Pyruvate + L-Glutamate, EC 2.6.1.2
   2-Oxoglutarate + L-Alanine <=> L-Glutamate + Pyruvate  (unknownCompartment1)
   Genes: GPT

2. NDPK1 ATP + GDP --> ADP + GTP, EC 2.7.4.6
   ATP + GDP <=> ADP + GTP  (unknownCompartment1)
   Genes: NME1-NME2 or NME3 or NME6 or NME7 or CMPK1 or AK1 or AK4 or AK5 or AK7 or AK8 or AK9

3. FUM Fumarate + H2O --> (S)-Malate, EC 4.2.1.2
   Fumarate + H2O <=> (S)-Malate  (unknownCompartment1)
   Genes: FH

4. ME2 (S)-Malate + NADP+ --> Pyruvate + CO2 + NADPH + H+, EC 1.1.1.40
   (S)-Malate + NADP => CO2 + NADPH + Pyruvate  (unknownCompartment1)
   Genes: ME1

5. ADK1 ATP + AMP --> 2 ADP, EC 2.7.4.3
   AMP + ATP <=> 2 ADP  (unknownCompartment1)
   Genes: AK1

Genes: ME1, GPT, NME1-NME2, NME3, NME6, NME7, CMPK1, AK1, AK4, AK5, AK7, AK8, AK9, FH

Subsystem: Cytosolic misc